Pathway: Microbial metabolism in diverse environments - Enterobacter ludwigii EcWSU1 (part 2 of 2)
KEGG pathway eec01120
Organism: Enterobacter ludwigii EcWSU1 (Prokaryotes > Bacteria > Enterobacteria > Enterobacter)
Projected from a reference pathway through KEGG orthologs, so not all of it need apply to this organism.

Further reactions:
- 2-Oxoglutarate <=> Succinyl-CoA. 2-Oxoglutarate + CoA + NAD+ <=> Succinyl-CoA + CO2 + NADH + H+ (R08549, EC 1.2.1.105). Catalysed by 2-oxoglutarate dehydrogenase E1 component: sucA (EcWSU1_01273); dihydrolipoyl dehydrogenase: lpdA; 2-oxoglutarate dehydrogenase E2 component (dihydrolipoamide succinyltransferase): sucB (EcWSU1_01274).
- 4-Aminobutanoate <=> Succinate semialdehyde. 4-Aminobutanoate + 2-Oxoglutarate <=> Succinate semialdehyde + L-Glutamate (R01648, EC 2.6.1.19). Catalysed by 4-aminobutyrate aminotransferase: puuE (EcWSU1_04240).
- L-Glutamate <=> L-Glutamyl-tRNA(Glu). tRNA(Glu) + L-Glutamate + ATP <=> L-Glutamyl-tRNA(Glu) + Diphosphate + AMP (R05578, EC 6.1.1.17). Catalysed by glutamyl-tRNA synthetase: gltX (EcWSU1_03238).
- L-Glutamyl-tRNA(Glu) <=> (S)-4-Amino-5-oxopentanoate. L-Glutamyl-tRNA(Glu) + NADPH + H+ <=> (S)-4-Amino-5-oxopentanoate + tRNA(Glu) + NADP+ (R04109, EC 1.2.1.70). Catalysed by glutamyl-tRNA reductase: hemA (EcWSU1_02639).
- (S)-4-Amino-5-oxopentanoate <=> 5-Aminolevulinate. 5-Aminolevulinate <=> (S)-4-Amino-5-oxopentanoate (R02272, EC 5.4.3.8). Catalysed by glutamate-1-semialdehyde 2,1-aminomutase: hemL (EcWSU1_00765).
- 5-Aminolevulinate <=> Porphobilinogen. 2 5-Aminolevulinate <=> Porphobilinogen + 2 H2O (R00036, EC 4.2.1.24). Catalysed by porphobilinogen synthase: hemB (EcWSU1_00888).
- Porphobilinogen <=> Hydroxymethylbilane. 4 Porphobilinogen + H2O <=> Hydroxymethylbilane + 4 Ammonia (R00084, EC 2.5.1.61). Catalysed by hydroxymethylbilane synthase: hemC (EcWSU1_04371).
- Hydroxymethylbilane <=> Uroporphyrinogen III. Hydroxymethylbilane <=> Uroporphyrinogen III + H2O (R03165, EC 4.2.1.75). Catalysed by uroporphyrinogen-III synthase: hemD (EcWSU1_04372).
- Uroporphyrinogen III <=> Precorrin 2. 2 S-Adenosyl-L-methionine + Uroporphyrinogen III <=> 2 S-Adenosyl-L-homocysteine + Precorrin 2 (R03194, EC 2.1.1.107). Catalysed by uroporphyrin-III C-methyltransferase / precorrin-2 dehydrogenase / sirohydrochlorin ferrochelatase: cysG1 (EcWSU1_03575), cysG (EcWSU1_04169); uroporphyrin-III C-methyltransferase: hemX (EcWSU1_04373).
- Precorrin 2 <=> Sirohydrochlorin. Precorrin 2 + NAD+ <=> Sirohydrochlorin + NADH + H+ (R03947, EC 1.3.1.76). Catalysed by uroporphyrin-III C-methyltransferase / precorrin-2 dehydrogenase / sirohydrochlorin ferrochelatase: cysG1, cysG.
- Isocitrate <=> Glyoxylate. Isocitrate <=> Succinate + Glyoxylate (R00479, EC 4.1.3.1). Catalysed by isocitrate/methylisocitrate lyase: aceA.
- 3-Phospho-D-glycerate <=> 3-Phosphonooxypyruvate. 3-Phospho-D-glycerate + NAD+ <=> 3-Phosphonooxypyruvate + NADH + H+ (R01513, EC 1.1.1.95). Catalysed by D-3-phosphoglycerate dehydrogenase / 2-oxoglutarate reductase: serA (EcWSU1_03710), serA (EcWSU1_04296).
- Glycerone phosphate <=> Methylglyoxal. Glycerone phosphate <=> Methylglyoxal + Orthophosphate (R01016, EC 4.2.3.3). Catalysed by methylglyoxal synthase: mgsA (EcWSU1_01545).
- D-Ribose 5-phosphate <=> 5-Phospho-alpha-D-ribose 1-diphosphate. ATP + D-Ribose 5-phosphate <=> AMP + 5-Phospho-alpha-D-ribose 1-diphosphate (R01049, EC 2.7.6.1). Catalysed by ribose-phosphate pyrophosphokinase: prs (EcWSU1_02642).
- L-Lysine <=> N6-Hydroxy-L-lysine. L-Lysine + Oxygen + NADPH + H+ <=> N6-Hydroxy-L-lysine + NADP+ + H2O (R00448, EC 1.14.13.59). Catalysed by lysine N6-hydroxylase: iucD (EcWSU1_02922).
- N6-Hydroxy-L-lysine <=> N6-Acetyl-N6-hydroxy-L-lysine. Acetyl-CoA + N6-Hydroxy-L-lysine <=> CoA + N6-Acetyl-N6-hydroxy-L-lysine (R03168, EC 2.3.1.102). Catalysed by acetyl CoA:N6-hydroxylysine acetyl transferase: iucB (EcWSU1_02920).
- N6-Acetyl-N6-hydroxy-L-lysine <=> N2-Citryl-N6-acetyl-N6-hydroxy-L-lysine. Citrate + N6-Acetyl-N6-hydroxy-L-lysine + ATP <=> N2-Citryl-N6-acetyl-N6-hydroxy-L-lysine + AMP + Diphosphate (R10090, EC 6.3.2.38). Catalysed by N2-citryl-N6-acetyl-N6-hydroxylysine synthase: iucA (EcWSU1_02919).
- N2-Citryl-N6-acetyl-N6-hydroxy-L-lysine <=> Aerobactin. N2-Citryl-N6-acetyl-N6-hydroxy-L-lysine + N6-Acetyl-N6-hydroxy-L-lysine + ATP <=> Aerobactin + AMP + Diphosphate (R10091, EC 6.3.2.39). Catalysed by aerobactin synthase: iucC (EcWSU1_02921).
- L-Serine <=> O-Acetyl-L-serine. L-Serine + Acetyl-CoA <=> O-Acetyl-L-serine + CoA (R00586, EC 2.3.1.30). Catalysed by serine O-acetyltransferase: cysE (EcWSU1_00132).
- Hydrogen sulfide + O-Acetyl-L-serine <=> Acetate + L-Cysteine. O-Acetyl-L-serine + Hydrogen sulfide <=> L-Cysteine + Acetate (R00897, EC 2.5.1.47). Catalysed by cysteine synthase: cysM (EcWSU1_00971), cysK (EcWSU1_03249).
- L-Serine <=> 5,10-Methylenetetrahydromethanopterin. L-Serine + 5,6,7,8-Tetrahydromethanopterin <=> 5,10-Methylenetetrahydromethanopterin + Glycine + H2O (R09099, EC 2.1.2.1). Catalysed by glycine hydroxymethyltransferase: glyA1.
- 2-Phospho-D-glycerate <=> 3-Phospho-D-glycerate (R01518, EC 5.4.2.11, 5.4.2.12). Catalysed by 2,3-bisphosphoglycerate-dependent phosphoglycerate mutase: gpmA (EcWSU1_01298); 2,3-bisphosphoglycerate-independent phosphoglycerate mutase: gpmI (EcWSU1_00127); 2,3-bisphosphoglycerate-dependent phosphoglycerate mutase: gpmB (EcWSU1_00617).
- alpha-D-Glucose 6-phosphate <=> beta-D-Fructose 6-phosphate (R02740, EC 5.3.1.9). Catalysed by glucose-6-phosphate isomerase: pgi; glucose-6-phosphate isomerase, archaeal: pgiA, EcWSU1_00649.
- 4-Hydroxybenzoate <=> Phenol. 4-Hydroxybenzoate <=> Phenol + CO2 (R01238, EC 4.1.1.61). Catalysed by vanillate/4-hydroxybenzoate decarboxylase subunit C: vdcC (EcWSU1_03556); flavin prenyltransferase: ubiX (EcWSU1_03190), pad1 (EcWSU1_03557); vanillate/4-hydroxybenzoate decarboxylase subunit D: bsdD (EcWSU1_03555).
- Formate <=> CO2. Formate + NAD+ <=> H+ + CO2 + NADH (R00519, EC 1.17.1.9). Catalysed by formate dehydrogenase major subunit: fdoG (EcWSU1_04468), fdoG (EcWSU1_04469); formate dehydrogenase iron-sulfur subunit: fdoH (EcWSU1_04470); formate dehydrogenase subunit gamma: fdoI (EcWSU1_04471).
- S-(Hydroxymethyl)glutathione <=> S-Formylglutathione. S-(Hydroxymethyl)glutathione + NAD+ <=> S-Formylglutathione + NADH + H+ (R06983, EC 1.1.1.284). Catalysed by S-(hydroxymethyl)glutathione dehydrogenase / alcohol dehydrogenase: frmA (EcWSU1_02119).
- S-Formylglutathione <=> Formate. S-Formylglutathione + H2O <=> Formate + Glutathione (R00527, EC 3.1.2.12). Catalysed by S-formylglutathione hydrolase: yeiG (EcWSU1_03069).
- D-Gluconic acid <=> 6-Phospho-D-gluconate. ATP + D-Gluconic acid <=> ADP + 6-Phospho-D-gluconate (R01737, EC 2.7.1.12). Catalysed by gluconokinase: gntK (EcWSU1_04218).
- D-Gluconic acid <=> 2-Keto-D-gluconic acid. D-Gluconic acid + NADP+ <=> 2-Keto-D-gluconic acid + NADPH + H+ (R01739, EC 1.1.1.215). Catalysed by glyoxylate/hydroxypyruvate/2-ketogluconate reductase: ghrB.
- 2-Dehydro-3-deoxy-D-gluconate <=> (4S)-4,6-Dihydroxy-2,5-dioxohexanoate. 2-Dehydro-3-deoxy-D-gluconate + NAD+ <=> (4S)-4,6-Dihydroxy-2,5-dioxohexanoate + NADH + H+ (R01542, EC 1.1.1.127). Catalysed by 2-dehydro-3-deoxy-D-gluconate 5-dehydrogenase: kduD (EcWSU1_01800), kduD (EcWSU1_03653).
- L-Aspartate 4-semialdehyde <=> (2S,4S)-4-Hydroxy-2,3,4,5-tetrahydrodipicolinate. L-Aspartate 4-semialdehyde + Pyruvate <=> (2S,4S)-4-Hydroxy-2,3,4,5-tetrahydrodipicolinate + H2O (R10147, EC 4.3.3.7). Catalysed by 4-hydroxy-tetrahydrodipicolinate synthase: dapA (EcWSU1_03282), dapA (EcWSU1_03892).
- L-2,4-Diaminobutanoate <=> 1,3-Diaminopropane. L-2,4-Diaminobutanoate <=> 1,3-Diaminopropane + CO2 (R07650, EC 4.1.1.86). Catalysed by L-2,4-diaminobutyrate decarboxylase: ddc (EcWSU1_03023).
- 2-Oxohept-3-enedioate <=> 2,4-Dihydroxyhept-2-enedioate. 2-Oxohept-3-enedioate + H2O <=> 2,4-Dihydroxyhept-2-enedioate (R04132, EC 4.2.1.-). Catalysed by 2-oxo-hept-3-ene-1,7-dioate hydratase: hpcG (EcWSU1_00553).
- 3-Hydroxypimeloyl-CoA <=> 3-Oxopimeloyl-CoA. 3-Hydroxypimeloyl-CoA + NAD+ <=> 3-Oxopimeloyl-CoA + NADH + H+ (R05305, EC 1.1.1.35). Catalysed by 3-hydroxyacyl-CoA dehydrogenase / enoyl-CoA hydratase / 3-hydroxybutyryl-CoA epimerase: fadJ; 3-hydroxyacyl-CoA dehydrogenase / enoyl-CoA hydratase / 3-hydroxybutyryl-CoA epimerase / enoyl-CoA isomerase: fadB.
- 3-Oxopimeloyl-CoA <=> Glutaryl-CoA. 3-Oxopimeloyl-CoA + CoA <=> Glutaryl-CoA + Acetyl-CoA (R05586, EC 2.3.1.16). Catalysed by acetyl-CoA acyltransferase: fadI, fadA.
- 5-Hydroxyisourate <=> 5-Hydroxy-2-oxo-4-ureido-2,5-dihydro-1H-imidazole-5-carboxylate. 5-Hydroxyisourate + H2O <=> 5-Hydroxy-2-oxo-4-ureido-2,5-dihydro-1H-imidazole-5-carboxylate (R06601, EC 3.5.2.17). Catalysed by 5-hydroxyisourate hydrolase: yedX (EcWSU1_00076), yedX (EcWSU1_01568).
- 5-Hydroxy-2-oxo-4-ureido-2,5-dihydro-1H-imidazole-5-carboxylate <=> (S)-Allantoin. 5-Hydroxy-2-oxo-4-ureido-2,5-dihydro-1H-imidazole-5-carboxylate <=> (S)-Allantoin + CO2 (R06604, EC 4.1.1.97). Catalysed by 2-oxo-4-hydroxy-4-carboxy-5-ureidoimidazoline decarboxylase: EcWSU1_01567.
- (S)-Allantoin <=> Allantoate. (S)-Allantoin + H2O <=> Allantoate (R02425, EC 3.5.2.5). Catalysed by allantoinase: EcWSU1_01573.
- Urea <=> HCO3- + Ammonia. Urea + 2 H2O <=> HCO3- + 2 Ammonia (R13420, EC 3.5.1.5). Catalysed by urease subunit alpha: ureC (EcWSU1_03845); urease subunit beta: ureB (EcWSU1_03844); urease subunit gamma: ureA (EcWSU1_03843).
- Ammonia <=> L-Glutamine. ATP + L-Glutamate + Ammonia <=> ADP + Orthophosphate + L-Glutamine (R00253, EC 6.3.1.2). Catalysed by glutamine synthetase: glnA (EcWSU1_04488).
- Allantoate <=> (S)-Ureidoglycine. Allantoate + H2O <=> (S)-Ureidoglycine + Ammonia + CO2 (R02423, EC 3.5.3.9). Catalysed by allantoate deiminase: amaB (EcWSU1_01584).
- (S)-Allantoin <=> (R)(-)-Allantoin (R03925, EC 5.1.99.3). Catalysed by allantoin racemase: hyuE (EcWSU1_01572).
- Urate <=> 5-Hydroxyisourate. Urate + NADH + H+ + Oxygen <=> 5-Hydroxyisourate + NAD+ + H2O (R09514, EC 1.14.13.113). Catalysed by FAD-dependent urate hydroxylase: nagX (EcWSU1_01566).
- Dimethyl sulfide <=> Dimethyl sulfoxide. Dimethyl sulfide + Menaquinone + H2O <=> Dimethyl sulfoxide + Menaquinol (R09501, EC 1.8.5.3). Catalysed by anaerobic dimethyl sulfoxide reductase subunit A: dmsA (EcWSU1_01481); anaerobic dimethyl sulfoxide reductase subunit B: dmsB (EcWSU1_01482), dmsB (EcWSU1_02006); anaerobic dimethyl sulfoxide reductase subunit C: dmsC (EcWSU1_01483).
- 3'-Phosphoadenylyl sulfate <=> Adenylyl sulfate. 3'-Phosphoadenylyl sulfate + H2O <=> Adenylyl sulfate + Orthophosphate (R00508, EC 3.1.3.7). Catalysed by 3'(2'), 5'-bisphosphate nucleotidase: cysQ (EcWSU1_00409).
- O-Succinyl-L-homoserine + Hydrogen sulfide <=> L-Homocysteine + Succinate (R01288, EC 2.5.1.48). Catalysed by cystathionine gamma-synthase: metB (EcWSU1_04423).
- Thiosulfate <=> Sulfite. Thiosulfate + Cyanide ion <=> Sulfite + Thiocyanate (R01931, EC 2.8.1.1). Catalysed by thiosulfate/3-mercaptopyruvate sulfurtransferase: sseA (EcWSU1_03339); thiosulfate sulfurtransferase: glpE (EcWSU1_04208).
- Carbamoyl phosphate <=> Ammonia + CO2. ATP + Ammonia + HCO3- <=> ADP + Carbamoyl phosphate + H2O (R00150, EC 2.7.2.2). Catalysed by carbamate kinase: arcC (EcWSU1_00472), yahI (EcWSU1_03473).
- D-Glucose 1-phosphate <=> UDP-glucose. UTP + D-Glucose 1-phosphate <=> Diphosphate + UDP-glucose (R00289, EC 2.7.7.9). Catalysed by UTP--glucose-1-phosphate uridylyltransferase: galU (EcWSU1_02591), galF (EcWSU1_02965).
- UDP-glucose <=> UDP-glucuronate. UDP-glucose + H2O + 2 NAD+ <=> UDP-glucuronate + 2 NADH + 2 H+ (R00286, EC 1.1.1.22). Catalysed by UDPglucose 6-dehydrogenase: ugd (EcWSU1_02955).
- O-Phospho-L-serine <=> L-Serine. O-Phospho-L-serine + H2O <=> L-Serine + Orthophosphate (R00582, EC 3.1.3.3). Catalysed by phosphoserine phosphatase: serB (EcWSU1_00607).
- (R)-Lactate <=> Pyruvate. (R)-Lactate + NAD+ <=> Pyruvate + NADH + H+ (R00704, EC 1.1.1.28). Catalysed by D-lactate dehydrogenase (quinone): dld (EcWSU1_03045); D-lactate dehydrogenase: ldhA (EcWSU1_02044).
- Ethanol <=> Acetaldehyde. Ethanol + NADP+ <=> Acetaldehyde + NADPH + H+ (R00746, EC 1.1.1.2). Catalysed by alcohol/geraniol dehydrogenase (NADP+): yjgB (EcWSU1_04022).
- Ethanol <=> Acetaldehyde. Ethanol + NAD+ <=> Acetaldehyde + NADH + H+ (R00754, EC 1.1.1.1). Catalysed by alcohol dehydrogenase: yjgB (EcWSU1_02523); S-(hydroxymethyl)glutathione dehydrogenase / alcohol dehydrogenase: frmA; acetaldehyde dehydrogenase / alcohol dehydrogenase: adhE; alcohol dehydrogenase, propanol-preferring: adhP (EcWSU1_02309).
- D-Fructose 1-phosphate <=> Glycerone phosphate. D-Fructose 1-phosphate <=> Glycerone phosphate + D-Glyceraldehyde (R02568, EC 4.1.2.13). Catalysed by fructose-bisphosphate aldolase, class II: fbaA; fructose-bisphosphate aldolase, class I: fbaB.
- D-Glucose 1-phosphate <=> alpha-D-Glucose. D-Glucose 1-phosphate + H2O <=> alpha-D-Glucose + Orthophosphate (R00947, EC 3.1.3.10). Catalysed by glucose-1-phosphatase: agp (EcWSU1_01598); glucose-1-phosphatase: yihX (EcWSU1_04477).
- alpha-D-Glucose <=> beta-D-Glucose (R01602, EC 5.1.3.3). Catalysed by aldose 1-epimerase: galM (EcWSU1_01299).
- beta-D-Glucose <=> beta-D-Glucose 6-phosphate. ATP + beta-D-Glucose <=> ADP + beta-D-Glucose 6-phosphate (R01600, EC 2.7.1.2). Catalysed by glucokinase: glk (EcWSU1_03226).
- alpha-D-Glucose <=> alpha-D-Glucose 6-phosphate. ATP + alpha-D-Glucose <=> ADP + alpha-D-Glucose 6-phosphate (R01786, EC 2.7.1.2). Catalysed by glucokinase: glk.
- D-Glucose 1-phosphate <=> alpha-D-Glucose 6-phosphate (R00959, EC 5.4.2.2). Catalysed by phosphoglucomutase: pgm (EcWSU1_01252).
- Butanal <=> Butanoyl-CoA. Butanal + CoA + NAD+ <=> Butanoyl-CoA + NADH + H+ (R01172, EC 1.2.1.10). Catalysed by acetaldehyde dehydrogenase / alcohol dehydrogenase: adhE.
- myo-Inositol <=> 2,4,6/3,5-Pentahydroxycyclohexanone. myo-Inositol + NAD+ <=> 2,4,6/3,5-Pentahydroxycyclohexanone + NADH + H+ (R01183, EC 1.1.1.18). Catalysed by myo-inositol 2-dehydrogenase / D-chiro-inositol 1-dehydrogenase: idhA (EcWSU1_03315).
- 2,4,6/3,5-Pentahydroxycyclohexanone <=> 3D-3,5/4-Trihydroxycyclohexane-1,2-dione. 2,4,6/3,5-Pentahydroxycyclohexanone <=> 3D-3,5/4-Trihydroxycyclohexane-1,2-dione + H2O (R02782, EC 4.2.1.44). Catalysed by inosose dehydratase: mocC (EcWSU1_03309).
- 3D-3,5/4-Trihydroxycyclohexane-1,2-dione <=> 5-Deoxy-D-glucuronate. 3D-3,5/4-Trihydroxycyclohexane-1,2-dione + H2O <=> 5-Deoxy-D-glucuronate (R08603, EC 3.7.1.22). Catalysed by 3D-(3,5/4)-trihydroxycyclohexane-1,2-dione acylhydrolase (decyclizing): iolD (EcWSU1_03316).
- 5-Deoxy-D-glucuronate <=> 2-Deoxy-5-keto-D-gluconic acid (R08503, EC 5.3.1.30). Catalysed by 5-deoxy-glucuronate isomerase: iolB (EcWSU1_03308).
- 2-Deoxy-5-keto-D-gluconic acid <=> 2-Deoxy-5-keto-D-gluconic acid 6-phosphate. 2-Deoxy-5-keto-D-gluconic acid + ATP <=> 2-Deoxy-5-keto-D-gluconic acid 6-phosphate + ADP (R05661, EC 2.7.1.92). Catalysed by 5-dehydro-2-deoxygluconokinase: iolC (EcWSU1_03310).
- Benzoyl phosphate <=> Benzoate. Benzoyl phosphate + H2O <=> Benzoate + Orthophosphate (R01421, EC 3.6.1.7). Catalysed by acylphosphatase: acyP (EcWSU1_01552).
- D-Glucuronate <=> D-Fructuronate (R01482, EC 5.3.1.12). Catalysed by glucuronate isomerase: uxaC.
- Pyridoxine <=> Pyridoxal. Pyridoxine + NADP+ <=> Pyridoxal + NADPH + H+ (R01708, EC 1.1.1.65). Catalysed by pyridoxine 4-dehydrogenase: ydbC (EcWSU1_01963).
- Pyridoxamine <=> Pyridoxal. Pyridoxamine + H2O + Oxygen <=> Pyridoxal + Ammonia + Hydrogen peroxide (R01710, EC 1.4.3.5). Catalysed by pyridoxamine 5'-phosphate oxidase: pdxH (EcWSU1_01917).
- Pyridoxine <=> Pyridoxal. Pyridoxine + Oxygen <=> Pyridoxal + Hydrogen peroxide (R01711, EC 1.4.3.5). Catalysed by pyridoxamine 5'-phosphate oxidase: pdxH.
- L-Homoserine <=> O-Phospho-L-homoserine. ATP + L-Homoserine <=> ADP + O-Phospho-L-homoserine (R01771, EC 2.7.1.39). Catalysed by homoserine kinase: thrB (EcWSU1_00626).
- O-Phospho-L-homoserine <=> L-Threonine. O-Phospho-L-homoserine + H2O <=> L-Threonine + Orthophosphate (R01466, EC 4.2.3.1). Catalysed by threonine synthase: thrC (EcWSU1_00627).
- L-Threonine <=> Glycine. L-Threonine <=> Glycine + Acetaldehyde (R00751, EC 4.1.2.48). Catalysed by threonine aldolase: ltaE (EcWSU1_01452).
- L-Homoserine <=> L-Aspartate 4-semialdehyde. L-Homoserine + NAD+ <=> L-Aspartate 4-semialdehyde + NADH + H+ (R01773, EC 1.1.1.3). Catalysed by bifunctional aspartokinase / homoserine dehydrogenase 1: thrA; bifunctional aspartokinase / homoserine dehydrogenase 2: metL.
- L-Homoserine <=> L-Aspartate 4-semialdehyde. L-Homoserine + NADP+ <=> L-Aspartate 4-semialdehyde + NADPH + H+ (R01775, EC 1.1.1.3). Catalysed by bifunctional aspartokinase / homoserine dehydrogenase 1: thrA; bifunctional aspartokinase / homoserine dehydrogenase 2: metL.
- L-Homoserine <=> O-Succinyl-L-homoserine. Succinyl-CoA + L-Homoserine <=> CoA + O-Succinyl-L-homoserine (R01777, EC 2.3.1.46). Catalysed by homoserine O-succinyltransferase/O-acetyltransferase: metA (EcWSU1_00232).
- Pectin <=> Pectate. Pectin + n H2O <=> n Methanol + Pectate (R02362, EC 3.1.1.11). Catalysed by pectinesterase: ybhC (EcWSU1_01310).
- 4-(4-Deoxy-alpha-D-gluc-4-enuronosyl)-D-galacturonate <=> 5-Dehydro-4-deoxy-D-glucuronate. 4-(4-Deoxy-alpha-D-gluc-4-enuronosyl)-D-galacturonate <=> 2 5-Dehydro-4-deoxy-D-glucuronate (R04382, EC 4.2.2.6). Catalysed by oligogalacturonide lyase: ogl (EcWSU1_03656).
- L-Rhamnose <=> L-Rhamnulose (R02437, EC 5.3.1.14). Catalysed by L-rhamnose isomerase: rhaA (EcWSU1_04457).
- L-Rhamnulose <=> L-Rhamnulose 1-phosphate. ATP + L-Rhamnulose <=> ADP + L-Rhamnulose 1-phosphate (R03014, EC 2.7.1.5). Catalysed by rhamnulokinase: rhaB (EcWSU1_04456).
- L-Rhamnulose 1-phosphate <=> (S)-Lactaldehyde + Glycerone phosphate. L-Rhamnulose 1-phosphate <=> Glycerone phosphate + (S)-Lactaldehyde (R02263, EC 4.1.2.19). Catalysed by rhamnulose-1-phosphate aldolase: rhaD (EcWSU1_04458).
- D-Mannonate <=> D-Fructuronate. D-Mannonate + NAD+ <=> D-Fructuronate + NADH + H+ (R02454, EC 1.1.1.57). Catalysed by fructuronate reductase: ydfI (EcWSU1_02018).
- 4-Hydroxyphenylacetate <=> 3,4-Dihydroxyphenylacetate. 4-Hydroxyphenylacetate + Oxygen + NADH + H+ <=> 3,4-Dihydroxyphenylacetate + NAD+ + H2O (R02698, EC 1.14.14.9). Catalysed by 4-hydroxyphenylacetate 3-monooxygenase: hpaB (EcWSU1_00548); flavin reductase (NADH): hpaC (EcWSU1_00546).
- N-Succinyl-LL-2,6-diaminoheptanedioate <=> LL-2,6-Diaminoheptanedioate. N-Succinyl-LL-2,6-diaminoheptanedioate + H2O <=> Succinate + LL-2,6-Diaminoheptanedioate (R02734, EC 3.5.1.18). Catalysed by succinyl-diaminopimelate desuccinylase: dapE (EcWSU1_03275).
- LL-2,6-Diaminoheptanedioate <=> meso-2,6-Diaminoheptanedioate (R02735, EC 5.1.1.7). Catalysed by diaminopimelate epimerase: dapF (EcWSU1_04368).
- meso-2,6-Diaminoheptanedioate <=> L-Lysine. meso-2,6-Diaminoheptanedioate <=> L-Lysine + CO2 (R00451, EC 4.1.1.20). Catalysed by diaminopimelate decarboxylase: lysA (EcWSU1_03643).
- Oxamate + Carbamoyl phosphate <=> Oxalureate. Carbamoyl phosphate + Oxamate <=> Orthophosphate + Oxalureate (R02937, EC 2.1.3.5). Catalysed by oxamate carbamoyltransferase: gatA2 (EcWSU1_01575).
- D-Fructose <=> D-Fructose 1-phosphate. Protein N(pi)-phospho-L-histidine + D-Fructose <=> Protein histidine + D-Fructose 1-phosphate (R03232, EC 2.7.1.202). Catalysed by fructose PTS system EIIBC or EIIC component: fruA (EcWSU1_00456), fruA (EcWSU1_03075).
- 2-Carboxy-2,5-dihydro-5-oxofuran-2-acetate <=> 2-Oxo-2,3-dihydrofuran-5-acetate. 2-Carboxy-2,5-dihydro-5-oxofuran-2-acetate <=> 2-Oxo-2,3-dihydrofuran-5-acetate + CO2 (R03470, EC 4.1.1.44). Catalysed by 4-carboxymuconolactone decarboxylase: pcaC (EcWSU1_00046), EcWSU1_02532.
- D-Allose <=> D-Allose 6-phosphate. ATP + D-Allose <=> ADP + D-Allose 6-phosphate (R03576, EC 2.7.1.55). Catalysed by allose kinase: alsK (EcWSU1_00307).
- D-Allose 6-phosphate <=> D-Allulose 6-phosphate (R09030, EC 5.3.1.6). Catalysed by ribose 5-phosphate isomerase B: rpiB.
- D-Allulose 6-phosphate <=> D-Fructose 6-phosphate (R09031, EC 5.1.3.-). Catalysed by D-allulose-6-phosphate 3-epimerase: alsE (EcWSU1_00308).
- Geraniol <=> Geranial. Geraniol + NADP+ <=> Geranial + NADPH + H+ (R03581, EC 1.1.1.183). Catalysed by alcohol/geraniol dehydrogenase (NADP+): yjgB.
- 7-Methyl-3-oxo-6-octenoyl-CoA <=> 5-Methylhex-4-enoyl-CoA + Acetyl-CoA. 7-Methyl-3-oxo-6-octenoyl-CoA + CoA <=> 5-Methylhex-4-enoyl-CoA + Acetyl-CoA (R08091, EC 2.3.1.16). Catalysed by acetyl-CoA acyltransferase: fadI, fadA.
- (2E)-5-Methylhexa-2,4-dienoyl-CoA <=> 3-Hydroxy-5-methylhex-4-enoyl-CoA. (2E)-5-Methylhexa-2,4-dienoyl-CoA + H2O <=> 3-Hydroxy-5-methylhex-4-enoyl-CoA (R08093, EC 4.2.1.17). Catalysed by enoyl-CoA hydratase: paaF; 3-hydroxyacyl-CoA dehydrogenase / enoyl-CoA hydratase / 3-hydroxybutyryl-CoA epimerase: fadJ; 3-hydroxyacyl-CoA dehydrogenase / enoyl-CoA hydratase / 3-hydroxybutyryl-CoA epimerase / enoyl-CoA isomerase: fadB.
- 3-Hydroxy-5-methylhex-4-enoyl-CoA <=> 5-Methyl-3-oxo-4-hexenoyl-CoA. 3-Hydroxy-5-methylhex-4-enoyl-CoA + NAD+ <=> 5-Methyl-3-oxo-4-hexenoyl-CoA + NADH + H+ (R08094, EC 1.1.1.35). Catalysed by 3-hydroxyacyl-CoA dehydrogenase / enoyl-CoA hydratase / 3-hydroxybutyryl-CoA epimerase: fadJ; 3-hydroxyacyl-CoA dehydrogenase / enoyl-CoA hydratase / 3-hydroxybutyryl-CoA epimerase / enoyl-CoA isomerase: fadB.
- 5-Methyl-3-oxo-4-hexenoyl-CoA <=> 3-Methylcrotonyl-CoA. 5-Methyl-3-oxo-4-hexenoyl-CoA + CoA <=> 3-Methylcrotonyl-CoA + Acetyl-CoA (R08095, EC 2.3.1.16). Catalysed by acetyl-CoA acyltransferase: fadI, fadA.
- O-Phospho-L-serine <=> 3-Phosphonooxypyruvate. O-Phospho-L-serine + 2-Oxoglutarate <=> 3-Phosphonooxypyruvate + L-Glutamate (R04173, EC 2.6.1.52). Catalysed by phosphoserine aminotransferase: serC (EcWSU1_01493).
- 2,3,4,5-Tetrahydrodipicolinate <=> (2S,4S)-4-Hydroxy-2,3,4,5-tetrahydrodipicolinate. 2,3,4,5-Tetrahydrodipicolinate + NAD+ + H2O <=> (2S,4S)-4-Hydroxy-2,3,4,5-tetrahydrodipicolinate + NADH + H+ (R04198, EC 1.17.1.8). Catalysed by 4-hydroxy-tetrahydrodipicolinate reductase: dapB (EcWSU1_00656).
- 2,3,4,5-Tetrahydrodipicolinate <=> (2S,4S)-4-Hydroxy-2,3,4,5-tetrahydrodipicolinate. 2,3,4,5-Tetrahydrodipicolinate + NADP+ + H2O <=> (2S,4S)-4-Hydroxy-2,3,4,5-tetrahydrodipicolinate + NADPH + H+ (R04199, EC 1.17.1.8). Catalysed by 4-hydroxy-tetrahydrodipicolinate reductase: dapB.
- Protoanemonin <=> cis-Acetylacrylate. Protoanemonin + H2O <=> cis-Acetylacrylate (R05510, EC 3.1.1.45). Catalysed by carboxymethylenebutenolidase: ysgA (EcWSU1_04350).
- 2,3,4,5-Tetrahydrodipicolinate <=> N-Succinyl-2-L-amino-6-oxoheptanedioate. Succinyl-CoA + 2,3,4,5-Tetrahydrodipicolinate + H2O <=> CoA + N-Succinyl-2-L-amino-6-oxoheptanedioate (R04365, EC 2.3.1.117). Catalysed by 2,3,4,5-tetrahydropyridine-2,6-dicarboxylate N-succinyltransferase: dapD (EcWSU1_00775).
- N-Succinyl-LL-2,6-diaminoheptanedioate <=> N-Succinyl-2-L-amino-6-oxoheptanedioate. N-Succinyl-LL-2,6-diaminoheptanedioate + 2-Oxoglutarate <=> N-Succinyl-2-L-amino-6-oxoheptanedioate + L-Glutamate (R04475, EC 2.6.1.17). Catalysed by acetylornithine/N-succinyldiaminopimelate aminotransferase: argD (EcWSU1_04160).
- cis-4-Carboxymethylenebut-2-en-4-olide <=> 2-Maleylacetate. cis-4-Carboxymethylenebut-2-en-4-olide + H2O <=> 2-Maleylacetate (R03893, EC 3.1.1.45). Catalysed by carboxymethylenebutenolidase: ysgA.
- Chloroacetaldehyde <=> Chloroacetic acid. Chloroacetaldehyde + NAD+ + H2O <=> Chloroacetic acid + NADH + H+ (R05286, EC 1.2.1.3). Catalysed by aldehyde dehydrogenase (NAD+): betB.
- trans-3-Chloro-2-propene-1-ol <=> trans-3-Chloroallyl aldehyde. trans-3-Chloro-2-propene-1-ol + NAD+ <=> trans-3-Chloroallyl aldehyde + NADH + H+ (R05233, EC 1.1.1.1). Catalysed by alcohol dehydrogenase: yjgB; S-(hydroxymethyl)glutathione dehydrogenase / alcohol dehydrogenase: frmA; acetaldehyde dehydrogenase / alcohol dehydrogenase: adhE; alcohol dehydrogenase, propanol-preferring: adhP.
- trans-3-Chloroallyl aldehyde <=> trans-3-Chloroacrylic acid. trans-3-Chloroallyl aldehyde + H2O <=> trans-3-Chloroacrylic acid + 2 H+ (R05237, EC 1.2.1.3). Catalysed by aldehyde dehydrogenase (NAD+): betB.
- cis-3-Chloro-2-propene-1-ol <=> cis-3-Chloroallyl aldehyde. cis-3-Chloro-2-propene-1-ol + NAD+ <=> cis-3-Chloroallyl aldehyde + NADH + H+ (R05234, EC 1.1.1.1). Catalysed by alcohol dehydrogenase: yjgB; S-(hydroxymethyl)glutathione dehydrogenase / alcohol dehydrogenase: frmA; acetaldehyde dehydrogenase / alcohol dehydrogenase: adhE; alcohol dehydrogenase, propanol-preferring: adhP.
- cis-3-Chloroallyl aldehyde <=> cis-3-Chloroacrylic acid. cis-3-Chloroallyl aldehyde + H2O <=> cis-3-Chloroacrylic acid + 2 H+ (R05238, EC 1.2.1.3). Catalysed by aldehyde dehydrogenase (NAD+): betB.
- Phenylacetaldehyde <=> Phenylacetic acid. Phenylacetaldehyde + NAD+ + H2O <=> Phenylacetic acid + NADH + H+ (R02536, EC 1.2.1.39). Catalysed by phenylacetaldehyde dehydrogenase: feaB (EcWSU1_02049).
- Benzoylacetyl-CoA <=> Benzoyl-CoA. Benzoylacetyl-CoA + CoA <=> Benzoyl-CoA + Acetyl-CoA (R05506, EC 2.3.1.16). Catalysed by acetyl-CoA acyltransferase: fadI, fadA.
- Phenylpropanoate <=> cis-3-(Carboxy-ethyl)-3,5-cyclo-hexadiene-1,2-diol. Phenylpropanoate + Oxygen + NADH + H+ <=> cis-3-(Carboxy-ethyl)-3,5-cyclo-hexadiene-1,2-diol + NAD+ (R06782, EC 1.14.12.19). Catalysed by 3-phenylpropionate/trans-cinnamate dioxygenase ferredoxin reductase component: thcD.
- cis-2-Chloro-4-carboxymethylenebut-2-en-1,4-olide <=> 2-Chloromaleylacetate. cis-2-Chloro-4-carboxymethylenebut-2-en-1,4-olide + H2O <=> 2-Chloromaleylacetate (R05511, EC 3.1.1.45). Catalysed by carboxymethylenebutenolidase: ysgA.
- trans-4-Carboxymethylenebut-2-en-4-olide <=> 2-Maleylacetate. trans-4-Carboxymethylenebut-2-en-4-olide + H2O <=> 2-Maleylacetate (R06838, EC 3.1.1.45). Catalysed by carboxymethylenebutenolidase: ysgA.
- Urea-1-carboxylate <=> CO2. Urea-1-carboxylate + H2O <=> 2 CO2 + 2 Ammonia (R00005, EC 3.5.1.54). Catalysed by allophanate hydrolase: gatA (EcWSU1_02003).
- D-Mannonate <=> 2-Dehydro-3-deoxy-D-gluconate. D-Mannonate <=> 2-Dehydro-3-deoxy-D-gluconate + H2O (R05606, EC 4.2.1.8). Catalysed by mannonate dehydratase: uxuA (EcWSU1_03083); mannonate dehydratase: rspA (EcWSU1_02015).
- 2,5-Dichloro-carboxymethylenebut-2-en-4-olide <=> 2,5-Dichloro-4-oxohex-2-enedioate. 2,5-Dichloro-carboxymethylenebut-2-en-4-olide + H2O <=> 2,5-Dichloro-4-oxohex-2-enedioate (R06835, EC 3.1.1.45). Catalysed by carboxymethylenebutenolidase: ysgA.
- 1-Hydroxymethylnaphthalene <=> 1-Naphthaldehyde. 1-Hydroxymethylnaphthalene + NAD+ <=> 1-Naphthaldehyde + NADH + H+ (R06917, EC 1.1.1.1). Catalysed by alcohol dehydrogenase: yjgB; S-(hydroxymethyl)glutathione dehydrogenase / alcohol dehydrogenase: frmA; acetaldehyde dehydrogenase / alcohol dehydrogenase: adhE; alcohol dehydrogenase, propanol-preferring: adhP.
- (2-Naphthyl)methanol <=> 2-Naphthaldehyde. (2-Naphthyl)methanol + NAD+ <=> 2-Naphthaldehyde + NADH + H+ (R06927, EC 1.1.1.1). Catalysed by alcohol dehydrogenase: yjgB; S-(hydroxymethyl)glutathione dehydrogenase / alcohol dehydrogenase: frmA; acetaldehyde dehydrogenase / alcohol dehydrogenase: adhE; alcohol dehydrogenase, propanol-preferring: adhP.
- Trinitrotoluene <=> 4-Hydroxylamino-2,6-dinitrotoluene. Trinitrotoluene + 2 NADPH + 2 H+ <=> 4-Hydroxylamino-2,6-dinitrotoluene + 2 NADP+ + H2O (R08014, EC 1.-.-.-). Catalysed by nitroreductase: nfsA (EcWSU1_01410); nitroreductase / dihydropteridine reductase: nfnB (EcWSU1_01065); N-ethylmaleimide reductase: nemA (EcWSU1_01902), nemA (EcWSU1_02077), nemA (EcWSU1_A056).
- Trinitrotoluene <=> 4-Hydroxylamino-2,6-dinitrotoluene. Trinitrotoluene + 2 NADH + 2 H+ <=> 4-Hydroxylamino-2,6-dinitrotoluene + 2 NAD+ + H2O (R08017, EC 1.-.-.-). Catalysed by nitroreductase: nfsA; nitroreductase / dihydropteridine reductase: nfnB; N-ethylmaleimide reductase: nemA.
- Trinitrotoluene <=> 2-Hydroxylamino-4,6-dinitrotoluene. Trinitrotoluene + 2 NADH + 2 H+ <=> 2-Hydroxylamino-4,6-dinitrotoluene + 2 NAD+ + H2O (R08042, EC 1.-.-.-). Catalysed by nitroreductase: nfsA; nitroreductase / dihydropteridine reductase: nfnB; N-ethylmaleimide reductase: nemA.
- Nerol <=> cis-Citral. Nerol + NADP+ <=> cis-Citral + NADPH + H+ (R08083, EC 1.1.1.183). Catalysed by alcohol/geraniol dehydrogenase (NADP+): yjgB.
- 5-Fluoromuconolactone <=> 2-Maleylacetate. 5-Fluoromuconolactone + H2O <=> 2-Maleylacetate + Hydrofluoric acid (R08120, EC 3.1.1.45). Catalysed by carboxymethylenebutenolidase: ysgA.
- 4-Fluoromuconolactone <=> 2-Maleylacetate. 4-Fluoromuconolactone + H2O <=> 2-Maleylacetate + Hydrofluoric acid (R08121, EC 3.1.1.45). Catalysed by carboxymethylenebutenolidase: ysgA.
- 2,3,5-Trichlorodienelactone <=> 2,3,5-Trichloromaleylacetate. 2,3,5-Trichlorodienelactone + H2O <=> 2,3,5-Trichloromaleylacetate (R09136, EC 3.1.1.45). Catalysed by carboxymethylenebutenolidase: ysgA.
- 3-Chloro-2-methyldienelactone <=> 3-Chloro-2-methylmaleylacetate. 3-Chloro-2-methyldienelactone + H2O <=> 3-Chloro-2-methylmaleylacetate (R09220, EC 3.1.1.45). Catalysed by carboxymethylenebutenolidase: ysgA.
- 2-Chloro-5-methyl-cis-dienelactone <=> 2-Chloro-5-methylmaleylacetate. 2-Chloro-5-methyl-cis-dienelactone + H2O <=> 2-Chloro-5-methylmaleylacetate (R09222, EC 3.1.1.45). Catalysed by carboxymethylenebutenolidase: ysgA.
- Gallate <=> 1,2,3-Trihydroxybenzene. Gallate <=> 1,2,3-Trihydroxybenzene + CO2 (R03247, EC 4.1.1.59). Catalysed by gallate decarboxylase subunit C: yigC (EcWSU1_02233).
- 1D-chiro-Inositol <=> 1-Keto-D-chiro-inositol. 1D-chiro-Inositol + NAD+ <=> 1-Keto-D-chiro-inositol + NADH + H+ (R09951, EC 1.1.1.369). Catalysed by myo-inositol 2-dehydrogenase / D-chiro-inositol 1-dehydrogenase: idhA.
- Methanesulfonic acid <=> Sulfite. Methanesulfonic acid + Reduced FMN + Oxygen <=> FMN + Sulfite + H2O + Formaldehyde (R10206, EC 1.14.14.34, 1.14.14.5). Catalysed by FMN reductase: ssuE (EcWSU1_01527); alkanesulfonate monooxygenase: ssuD (EcWSU1_01525).
- 2-Amino-2-deoxy-D-gluconate <=> D-Glucosaminate-6-phosphate. 2-Amino-2-deoxy-D-gluconate + Protein N(pi)-phospho-L-histidine <=> D-Glucosaminate-6-phosphate + Protein histidine (R10407, EC 2.7.1.203). Catalysed by D-glucosaminate PTS system EIID component: manZ (EcWSU1_00650).
- Oxamate <=> Ammonia + Oxalate. Oxamate + H2O <=> Oxalate + Ammonia (R11617, EC 3.5.1.126). Catalysed by oxamate amidohydrolase: ywrD (EcWSU1_01577).
- 3,24-Dioxocholest-4-en-26-oyl-CoA <=> 3-Oxochol-4-en-24-oyl-CoA. 3,24-Dioxocholest-4-en-26-oyl-CoA + CoA <=> 3-Oxochol-4-en-24-oyl-CoA + Propanoyl-CoA (R13467, EC 2.3.1.16). Catalysed by acetyl-CoA acyltransferase: fadI, fadA.
- 3,22-Dioxochol-4-en-24-oyl-CoA <=> 3-Oxopregnene-20-carboxyl-CoA. 3,22-Dioxochol-4-en-24-oyl-CoA + CoA <=> 3-Oxopregnene-20-carboxyl-CoA + Acetyl-CoA (R13471, EC 2.3.1.16). Catalysed by acetyl-CoA acyltransferase: fadI, fadA.
- 3-[(3aS,4S,5R,7aS)-5-Hydroxy-7a-methyl-1-oxooctahydro-1H-inden-4-yl]-3-oxopropanoyl-CoA <=> (3aS,4S,5R,7aS)-5-Hydroxy-7a-methyl-1-oxooctahydro-1H-indene-4-carboxyl-CoA + Acetyl-CoA. 3-[(3aS,4S,5R,7aS)-5-Hydroxy-7a-methyl-1-oxooctahydro-1H-inden-4-yl]-3-oxopropanoyl-CoA + CoA <=> (3aS,4S,5R,7aS)-5-Hydroxy-7a-methyl-1-oxooctahydro-1H-indene-4-carboxyl-CoA + Acetyl-CoA (R13479, EC 2.3.1.16). Catalysed by acetyl-CoA acyltransferase: fadI, fadA.
- 9-Carboxy-6-methyl-3,7-dioxononanoyl-CoA <=> 7-Carboxy-4-methyl-5-oxoheptanoyl-CoA. 9-Carboxy-6-methyl-3,7-dioxononanoyl-CoA + CoA <=> 7-Carboxy-4-methyl-5-oxoheptanoyl-CoA + Acetyl-CoA (R13483, EC 2.3.1.16). Catalysed by acetyl-CoA acyltransferase: fadI, fadA.
- Guanidine <=> Carboxyguanidine. ATP + Guanidine + HCO3- <=> ADP + Orthophosphate + Carboxyguanidine (R13626, EC 6.3.4.26). Catalysed by urea/guanidine carboxylase: accC (EcWSU1_02002).
- Carboxyguanidine <=> Urea-1-carboxylate. Carboxyguanidine + H2O <=> Urea-1-carboxylate + Ammonia (R13628, EC 3.5.1.140). Catalysed by carboxyguanidine deiminase: EcWSU1_01998; carboxyguanidine deiminase: ycgI (EcWSU1_01999).

Other genes on the map:
- kduI (EcWSU1_03655): 4-deoxy-L-threo-5-hexosulose-uronate ketol-isomerase [K01815; EC 5.3.1.17]
- fdx (EcWSU1_03344): 2Fe-2S ferredoxin [K04755]
- kdgF (EcWSU1_03646): Pectin degradation protein kdgF [K26933; EC 4.2.99.25]

Modules complete in this genome:
- Pentose phosphate pathway (Pentose phosphate cycle) (M00004)
- Pentose phosphate pathway, oxidative phase, glucose-6P => ribulose-5P (M00006)
- Pentose phosphate pathway, non-oxidative phase, fructose-6P => ribose-5P (M00007)
- Entner-Doudoroff pathway, glucose-6P => glyceraldehyde-3P + pyruvate (M00008)
- Assimilatory sulfate reduction, sulfate => H2S (M00176)
- Homoprotocatechuate degradation, homoprotocatechuate => 2-oxohept-3-enedioate (M00533)
- Ascorbate degradation, ascorbate => D-xylulose-5P (M00550)
- Assimilatory nitrate reduction, nitrate => ammonia (M00531)
- Dissimilatory nitrate reduction, nitrate => ammonia (M00530)
- Galacturonate degradation, bacteria, galacturonate => pyruvate + glyceraldehyde-3P (M00631)
- Phosphate acetyltransferase-acetate kinase pathway, acetyl-CoA => acetate (M00579)
- CAM (Crassulacean acid metabolism), dark (M00168)
- Phenylacetate degradation, phenylaxetate => acetyl-CoA/succinyl-CoA (M00878)
